Pathway: RNA polymerase - Staphylococcus aureus subsp. aureus ST228/16035 (MRSA)
KEGG pathway sauq03020
Organism: Staphylococcus aureus subsp. aureus ST228/16035 (MRSA) (Prokaryotes > Bacteria > Bacilli > Staphylococcus)
The steps and any description are KEGG's general ones. This genome's genes are matched to them by orthology.
Only part of this genome's gene assignments is listed here.
Class: Genetic Information Processing > Transcription

Genes
- rpoA (SAI4T8_1016540): DNA-directed RNA polymerase subunit alpha [K03040; EC 2.7.7.6]
- rpoB (SAI4T8_1004150): DNA-directed RNA polymerase subunit beta [K03043; EC 2.7.7.6]
- rpoC (SAI4T8_1004160): DNA-directed RNA polymerase subunit beta' [K03046; EC 2.7.7.6]
- rpoE (SAI4T8_1015690): DNA-directed RNA polymerase subunit delta [K03048]
